Bacteroides_thetaiotaomicron_VPI-5482_SEED_model (Waschina/gapseqEval): Glycolysis / Gluconeogenesis
Organism: Bacteroides thetaiotaomicron
18 reactions and 24 genes.
The model file names no subsystems; reactions are grouped by the subsystem or pathway that their identifiers have in BiGG, VMH, KEGG or MetaCyc, so a group may be only a fragment of its pathway.

1. ATP oxaloacetate carboxy lyase transphosphorylatingphosphoenolpyruvate forming, EC 4.1.1.49
   ATP + Oxaloacetate -> ADP + CO2 + Phosphoenolpyruvate  (cytosol_0)
   Genes: fig|226186.12.peg.2837

2. ITP oxaloacetate carboxy lyase adding ITP phosphoenolpyruvate forming, EC 4.1.1.32
   Oxaloacetate + ITP <-> CO2 + Phosphoenolpyruvate + IDP  (cytosol_0)
   Genes: fig|226186.12.peg.1396

3. ATP pyruvate 2 O phosphotransferase, EC 2.7.1.40
   ATP + Pyruvate <-> ADP + Phosphoenolpyruvate + H+  (cytosol_0)
   Genes: fig|226186.12.peg.2888

4. 2 phospho D glycerate hydro lyase phosphoenolpyruvate forming, EC 4.2.1.11
   2-Phospho-D-glycerate <-> H2O + Phosphoenolpyruvate  (cytosol_0)
   Genes: fig|226186.12.peg.4653 or fig|226186.12.peg.4782

5. D-Glyceraldehyde-3-phosphate:NAD+ oxidoreductase(phosphorylating), EC 1.2.1.12, 1.2.1.59
   NAD + Phosphate + Glyceraldehyde3-phosphate <-> NADH + H+ + 1,3-Bisphospho-D-glycerate  (cytosol_0)
   Genes: fig|226186.12.peg.4336

6. ATP:3-phospho-D-glycerate 1-phosphotransferase, EC 2.7.2.3
   ATP + 3-Phosphoglycerate <-> ADP + 1,3-Bisphospho-D-glycerate  (cytosol_0)
   Genes: fig|226186.12.peg.1714

7. 3 phospho D glycerate 1 2 phosphomutase, EC 5.4.2.1, 5.4.2.4
   H+ + 1,3-Bisphospho-D-glycerate <-> DPG  (cytosol_0)
   Genes: fig|226186.12.peg.4015

8. GTP oxaloacetate carboxy lyase adding GTPphosphoenolpyruvate forming, EC 4.1.1.32
   Oxaloacetate + GTP -> CO2 + GDP + Phosphoenolpyruvate  (cytosol_0)
   Genes: fig|226186.12.peg.1396

9. D glyceraldehyde 3 phosphate aldose ketose isomerase, EC 5.3.1.1
   Glyceraldehyde3-phosphate <-> Glycerone-phosphate  (cytosol_0)
   Genes: fig|226186.12.peg.3994

10. acetyl-CoA:enzyme N6-(dihydrolipoyl)lysine S-acetyltransferase, EC 2.3.1.12
   Acetyl-CoA + Dihydrolipoamide <-> CoA + S-Acetyldihydrolipoamide  (cytosol_0)
   Genes: fig|226186.12.peg.310

11. D-Glucose-1-phosphate:D-glucose-1-phosphate 6-phosphotransferase, EC 2.7.1.41
   2 H+ + 2 Glucose-1-phosphate <-> D-Glucose + alpha-D-glucose-1,6-biphosphate  (cytosol_0)
   Genes: fig|226186.12.peg.488

12. D glucose 1 epimerase, EC 5.1.3.3
   D-Glucose <-> beta-D-Glucose  (cytosol_0)
   Genes: fig|226186.12.peg.355 or fig|226186.12.peg.3596 or fig|226186.12.peg.3593 or fig|226186.12.peg.370 or fig|226186.12.peg.2896

13. ATP beta D glucose 6 phosphotransferase, EC 2.7.1.1, 2.7.1.2
   ATP + beta-D-Glucose <-> ADP + H+ + beta-D-Glucose 6-phosphate  (cytosol_0)
   Genes: fig|226186.12.peg.2492

14. beta-D-Glucose 6-phosphate ketol-isomerase, EC 5.3.1.9
   beta-D-Glucose 6-phosphate <-> D-fructose-6-phosphate  (cytosol_0)
   Genes: fig|226186.12.peg.2186

15. alpha-D-Glucose 6-phosphate ketol-isomerase, EC 5.1.3.15, 5.3.1.9
   D-glucose-6-phosphate <-> beta-D-Glucose 6-phosphate  (cytosol_0)
   Genes: fig|226186.12.peg.2186

16. 2-Phospho-D-glycerate 2,3-phosphomutase, EC 5.4.2.1, 5.4.2.11, 5.4.2.12
   2-Phospho-D-glycerate <-> 3-Phosphoglycerate  (cytosol_0)
   Genes: (fig|226186.12.peg.1701 or fig|226186.12.peg.1129) or fig|226186.12.peg.3486

17. pyruvate thiamin diphosphate acetaldehydetransferase decarboxylating, EC 1.2.4.1, 2.2.1.6, 4.1.1.1
   Pyruvate + TPP + H+ -> CO2 + 2-Hydroxyethyl-ThPP  (cytosol_0)
   Genes: fig|226186.12.peg.2138 and fig|226186.12.peg.2137

18. alpha-D-Glucose 1-phosphate 1,6-phosphomutase, EC 5.4.2.2, 5.4.2.5
   Glucose-1-phosphate <-> D-glucose-6-phosphate  (cytosol_0)
   Genes: fig|226186.12.peg.2189

Genes: fig|226186.12.peg.2837, fig|226186.12.peg.1396, fig|226186.12.peg.2888, fig|226186.12.peg.4336, fig|226186.12.peg.2186, fig|226186.12.peg.3994, fig|226186.12.peg.310, fig|226186.12.peg.2492, fig|226186.12.peg.488, fig|226186.12.peg.1714, fig|226186.12.peg.1701, fig|226186.12.peg.1129, fig|226186.12.peg.3486, fig|226186.12.peg.2138, fig|226186.12.peg.2137, fig|226186.12.peg.4653, fig|226186.12.peg.4782, fig|226186.12.peg.4015, fig|226186.12.peg.2189, fig|226186.12.peg.355, fig|226186.12.peg.3596, fig|226186.12.peg.3593, fig|226186.12.peg.370, fig|226186.12.peg.2896